AGORA2 Helicobacter pylori GAM252Bi: Fatty acid synthesis
Organism: Helicobacter pylori GAM252Bi
99 reactions and 6 genes.
Reactions are grouped by the subsystem they have in other AGORA2 strains.

reaction | equation | compartment | EC | gene rule | PMID
2-methylpropionyl-ACPmalonyl-[acyl-carrier-protein] C-acyltransferase (decarboxylating) | 2-methylpropionyl-ACP,isobutyryl-ACP + H+ + Malonyl-[acyl-carrier protein] → 4-methyl-3-oxo-pentanoyl-ACP + acyl carrier protein + CO2 | cytoplasm | 2.3.1.41 | HMPREF1413_RS03625 and HMPREF1413_RS07755 | -
4-methyl-3-oxo-pentanoyl-ACPNADP+ oxidoreductase | 4-methyl-3-oxo-pentanoyl-ACP + H+ + NADPH ⇌ 4-methyl-3-hydroxy-pentanoyl-ACP + NADP+ | cytoplasm | 1.1.1.100 | HMPREF1413_RS06580 or HMPREF1413_RS03615 | -
3-methylbutanoyl-ACPmalonyl-[acyl-carrier-protein] C-acyltransferase (decarboxylating) | 3-methylbutanoyl-ACP,isovaleryl-ACP + H+ + Malonyl-[acyl-carrier protein] → 5-methyl-3-oxo-hexanoyl-ACP + acyl carrier protein + CO2 | cytoplasm | 2.3.1.41 | HMPREF1413_RS07755 and HMPREF1413_RS03625 | -
5-methyl-3-oxo-hexanoyl-ACPNADP+ oxidoreductase | 5-methyl-3-oxo-hexanoyl-ACP + H+ + NADPH ⇌ 5-methyl-3-hydroxy-hexanoyl-ACP + NADP+ | cytoplasm | 1.1.1.100 | HMPREF1413_RS06580 or HMPREF1413_RS03615 | -
5-methyl-3-hydroxy-hexanoyl-ACP hydro-lyase | 5-methyl-3-hydroxy-hexanoyl-ACP → 5-methyl-trans-hex-2-enoyl-ACP + H2O | cytoplasm | 4.2.1.59 | - | -
5-methyl-trans-hex-2-enoyl-ACPNAD+ oxidoreductase (A-specific) | 5-methyl-trans-hex-2-enoyl-ACP + H+ + NADH → 5-methyl-hexanoyl-ACP + NAD+ | cytoplasm | 1.3.1.9 | HMPREF1413_RS07790 | -
5-methyl-hexanoyl-ACPmalonyl-[acyl-carrier-protein] C-acyltransferase (decarboxylating) | 5-methyl-hexanoyl-ACP + H+ + Malonyl-[acyl-carrier protein] → 7-methyl-3-oxo-octanoyl-ACP + acyl carrier protein + CO2 | cytoplasm | 2.3.1.41 | HMPREF1413_RS07755 and HMPREF1413_RS03625 | -
7-methyl-3-oxo-octanoyl-ACPNADP+ oxidoreductase | 7-methyl-3-oxo-octanoyl-ACP + H+ + NADPH ⇌ 7-methyl-3-hydroxy-octanoyl-ACP + NADP+ | cytoplasm | 1.1.1.100 | HMPREF1413_RS03615 or HMPREF1413_RS06580 | -
7-methyl-3-hydroxy-octanoyl-ACP hydro-lyase | 7-methyl-3-hydroxy-octanoyl-ACP → 7-methyl-trans-oct-2-enoyl-ACP + H2O | cytoplasm | 4.2.1.59 | - | -
7-methyl-trans-oct-2-enoyl-ACPNAD+ oxidoreductase (A-specific) | 7-methyl-trans-oct-2-enoyl-ACP + H+ + NADH → 7-methyl-octanoyl-ACP + NAD+ | cytoplasm | 1.3.1.9 | HMPREF1413_RS07790 | -
7-methyl-octanoyl-ACPmalonyl-[acyl-carrier-protein] C-acyltransferase (decarboxylating) | 7-methyl-octanoyl-ACP + H+ + Malonyl-[acyl-carrier protein] → 9-methyl-3-oxo-decanoyl-ACP + acyl carrier protein + CO2 | cytoplasm | 2.3.1.41 | HMPREF1413_RS07755 and HMPREF1413_RS03625 | -
9-methyl-3-oxo-decanoyl-ACPNADP+ oxidoreductase | 9-methyl-3-oxo-decanoyl-ACP + H+ + NADPH ⇌ 9-methyl-3-hydroxy-decanoyl-ACP + NADP+ | cytoplasm | 1.1.1.100 | HMPREF1413_RS06580 or HMPREF1413_RS03615 | -
9-methyl-3-hydroxy-decanoyl-ACP hydro-lyase | 9-methyl-3-hydroxy-decanoyl-ACP → 9-methyl-trans-dec-2-enoyl-ACP + H2O | cytoplasm | 4.2.1.59 | - | -
9-methyl-trans-dec-2-enoyl-ACPNAD+ oxidoreductase (A-specific) | 9-methyl-trans-dec-2-enoyl-ACP + H+ + NADH → 9-methyl-decanoyl-ACP + NAD+ | cytoplasm | 1.3.1.9 | HMPREF1413_RS07790 | -
9-methyl-decanoyl-ACPmalonyl-[acyl-carrier-protein] C-acyltransferase (decarboxylating) | 9-methyl-decanoyl-ACP + H+ + Malonyl-[acyl-carrier protein] → 11-methyl-3-oxo-dodecanoyl-ACP + acyl carrier protein + CO2 | cytoplasm | 2.3.1.41 | HMPREF1413_RS03625 and HMPREF1413_RS07755 | -
11-methyl-3-oxo-dodecanoyl-ACPNADP+ oxidoreductase | 11-methyl-3-oxo-dodecanoyl-ACP + H+ + NADPH ⇌ 11-methyl-3-hydroxy-dodecanoyl-ACP + NADP+ | cytoplasm | 1.1.1.100 | HMPREF1413_RS03615 or HMPREF1413_RS06580 | -
11-methyl-3-hydroxy-dodecanoyl-ACP hydro-lyase | 11-methyl-3-hydroxy-dodecanoyl-ACP → 11-methyl-trans-dodec-2-enoyl-ACP + H2O | cytoplasm | 4.2.1.59 | - | -
11-methyl-trans-dodec-2-enoyl-ACPNAD+ oxidoreductase (A-specific) | 11-methyl-trans-dodec-2-enoyl-ACP + H+ + NADH → 11-methyl-dodecanoyl-ACP + NAD+ | cytoplasm | 1.3.1.9 | HMPREF1413_RS07790 | -
11-methyl-dodecanoyl-ACPmalonyl-[acyl-carrier-protein] C-acyltransferase (decarboxylating) | 11-methyl-dodecanoyl-ACP + H+ + Malonyl-[acyl-carrier protein] → 13-methyl-3-oxo-tetra-decanoyl-ACP + acyl carrier protein + CO2 | cytoplasm | 2.3.1.41 | HMPREF1413_RS07755 and HMPREF1413_RS03625 | -
13-methyl-3-oxo-tetra-decanoyl-ACPNADP+ oxidoreductase | 13-methyl-3-oxo-tetra-decanoyl-ACP + H+ + NADPH ⇌ 13-methyl-3-hydroxy-tetra-decanoyl-ACP + NADP+ | cytoplasm | 1.1.1.100 | HMPREF1413_RS03615 or HMPREF1413_RS06580 | -
13-methyl-3-hydroxy-tetra-decanoyl-ACP hydro-lyase | 13-methyl-3-hydroxy-tetra-decanoyl-ACP → 13-methyl-trans-tetra-dec-2-enoyl-ACP + H2O | cytoplasm | 4.2.1.59 | - | -
13-methyl-trans-tetra-dec-2-enoyl-ACPNAD+ oxidoreductase (A-specific) | 13-methyl-trans-tetra-dec-2-enoyl-ACP + H+ + NADH → 13-methyl-tetra-decanoyl-ACP + NAD+ | cytoplasm | 1.3.1.9 | HMPREF1413_RS07790 | -
13-methyl-tetra-decanoyl-ACPmalonyl-[acyl-carrier-protein] C-acyltransferase (decarboxylating) | 13-methyl-tetra-decanoyl-ACP + H+ + Malonyl-[acyl-carrier protein] → 15-methyl-3-oxo-hexa-decanoyl-ACP + acyl carrier protein + CO2 | cytoplasm | 2.3.1.41 | HMPREF1413_RS03625 and HMPREF1413_RS07755 | -
15-methyl-3-oxo-hexa-decanoyl-ACPNADP+ oxidoreductase | 15-methyl-3-oxo-hexa-decanoyl-ACP + H+ + NADPH ⇌ 15-methyl-3-hydroxy-hexa-decanoyl-ACP + NADP+ | cytoplasm | 1.1.1.100 | HMPREF1413_RS03615 or HMPREF1413_RS06580 | -
15-methyl-3-hydroxy-hexa-decanoyl-ACP hydro-lyase | 15-methyl-3-hydroxy-hexa-decanoyl-ACP → 15-methyl-trans-hexa-dec-2-enoyl-ACP + H2O | cytoplasm | 4.2.1.59 | - | -
15-methyl-trans-hexa-dec-2-enoyl-ACPNAD+ oxidoreductase (A-specific) | 15-methyl-trans-hexa-dec-2-enoyl-ACP + H+ + NADH → 15-methyl-hexa-decanoyl-ACP + NAD+ | cytoplasm | 1.3.1.9 | HMPREF1413_RS07790 | -
4-methyl-3-oxo-hexanoyl-ACPmalonyl-[acyl-carrier-protein] C-acyltransferase (decarboxylating) | 2-methylbutanoyl-ACP,2-methylbutyryl-ACP + H+ + Malonyl-[acyl-carrier protein] → 4-methyl-3-oxo-hexanoyl-ACP + acyl carrier protein + CO2 | cytoplasm | 2.3.1.41 | HMPREF1413_RS03625 and HMPREF1413_RS07755 | -
4-methyl-3-oxo-hexanoyl-ACPNADP+ oxidoreductase | 4-methyl-3-oxo-hexanoyl-ACP + H+ + NADPH ⇌ 4-methyl-3-hydroxy-hexanoyl-ACP + NADP+ | cytoplasm | 1.1.1.100 | HMPREF1413_RS06580 or HMPREF1413_RS03615 | -
4-methyl-3-hydroxy-hexanoyl-ACP hydro-lyase | 4-methyl-3-hydroxy-hexanoyl-ACP → 4-methyl-trans-hex-2-enoyl-ACP + H2O | cytoplasm | 4.2.1.59 | - | -
4-methyl-trans-hex-2-enoyl-ACPNAD+ oxidoreductase (A-specific) | 4-methyl-trans-hex-2-enoyl-ACP + H+ + NADH → 4-methyl-hexanoyl-ACP + NAD+ | cytoplasm | 1.3.1.9 | HMPREF1413_RS07790 | -
4-methyl-hexanoyl-ACPmalonyl-[acyl-carrier-protein] C-acyltransferase (decarboxylating) | 4-methyl-hexanoyl-ACP + H+ + Malonyl-[acyl-carrier protein] → 6-methyl-3-oxo-octanoyl-ACP + acyl carrier protein + CO2 | cytoplasm | 2.3.1.41 | HMPREF1413_RS07755 and HMPREF1413_RS03625 | -
6-methyl-3-oxo-octanoyl-ACPNADP+ oxidoreductase | 6-methyl-3-oxo-octanoyl-ACP + H+ + NADPH ⇌ 6-methyl-3-hydroxy-octanoyl-ACP + NADP+ | cytoplasm | 1.1.1.100 | HMPREF1413_RS06580 or HMPREF1413_RS03615 | -
6-methyl-3-hydroxy-octanoyl-ACP hydro-lyase | 6-methyl-3-hydroxy-octanoyl-ACP → 6-methyl-trans-oct-2-enoyl-ACP + H2O | cytoplasm | 4.2.1.59 | - | -
6-methyl-trans-oct-2-enoyl-ACPNAD+ oxidoreductase (A-specific) | 6-methyl-trans-oct-2-enoyl-ACP + H+ + NADH → 6-methyl-octanoyl-ACP + NAD+ | cytoplasm | 1.3.1.9 | HMPREF1413_RS07790 | -
6-methyl-octanoyl-ACPmalonyl-[acyl-carrier-protein] C-acyltransferase (decarboxylating) | 6-methyl-octanoyl-ACP + H+ + Malonyl-[acyl-carrier protein] → 8-methyl-3-oxo-decanoyl-ACP + acyl carrier protein + CO2 | cytoplasm | 2.3.1.41 | HMPREF1413_RS07755 and HMPREF1413_RS03625 | -
8-methyl-3-oxo-decanoyl-ACPNADP+ oxidoreductase | 8-methyl-3-oxo-decanoyl-ACP + H+ + NADPH ⇌ 8-methyl-3-hydroxy-decanoyl-ACP + NADP+ | cytoplasm | 1.1.1.100 | HMPREF1413_RS03615 or HMPREF1413_RS06580 | -
8-methyl-3-hydroxy-decanoyl-ACP hydro-lyase | 8-methyl-3-hydroxy-decanoyl-ACP → 8-methyl-trans-dec-2-enoyl-ACP + H2O | cytoplasm | 4.2.1.59 | - | -
8-methyl-trans-dec-2-enoyl-ACPNAD+ oxidoreductase (A-specific) | 8-methyl-trans-dec-2-enoyl-ACP + H+ + NADH → 8-methyl-decanoyl-ACP + NAD+ | cytoplasm | 1.3.1.9 | HMPREF1413_RS07790 | -
8-methyl-decanoyl-ACPmalonyl-[acyl-carrier-protein] C-acyltransferase (decarboxylating) | 8-methyl-decanoyl-ACP + H+ + Malonyl-[acyl-carrier protein] → 10-methyl-3-oxo-dodecanoyl-ACP + acyl carrier protein + CO2 | cytoplasm | 2.3.1.41 | HMPREF1413_RS07755 and HMPREF1413_RS03625 | -
10-methyl-3-oxo-dodecanoyl-ACPNADP+ oxidoreductase | 10-methyl-3-oxo-dodecanoyl-ACP + H+ + NADPH ⇌ 10-methyl-3-hydroxy-dodecanoyl-ACP + NADP+ | cytoplasm | 1.1.1.100 | HMPREF1413_RS06580 or HMPREF1413_RS03615 | -
10-methyl-3-hydroxy-dodecanoyl-ACP hydro-lyase | 10-methyl-3-hydroxy-dodecanoyl-ACP → 10-methyl-trans-dodec-2-enoyl-ACP + H2O | cytoplasm | 4.2.1.59 | - | -
10-methyl-trans-dodec-2-enoyl-ACPNAD+ oxidoreductase (A-specific) | 10-methyl-trans-dodec-2-enoyl-ACP + H+ + NADH → 10-methyl-dodecanoyl-ACP + NAD+ | cytoplasm | 1.3.1.9 | HMPREF1413_RS07790 | -
10-methyl-dodecanoyl-ACPmalonyl-[acyl-carrier-protein] C-acyltransferase (decarboxylating) | 10-methyl-dodecanoyl-ACP + H+ + Malonyl-[acyl-carrier protein] → 12-methyl-3-oxo-tetra-decanoyl-ACP + acyl carrier protein + CO2 | cytoplasm | 2.3.1.41 | HMPREF1413_RS07755 and HMPREF1413_RS03625 | -
12-methyl-3-oxo-tetra-decanoyl-ACPNADP+ oxidoreductase | 12-methyl-3-oxo-tetra-decanoyl-ACP + H+ + NADPH ⇌ 12-methyl-3-hydroxy-tetra-decanoyl-ACP + NADP+ | cytoplasm | 1.1.1.100 | HMPREF1413_RS03615 or HMPREF1413_RS06580 | -
12-methyl-3-hydroxy-tetra-decanoyl-ACP hydro-lyase | 12-methyl-3-hydroxy-tetra-decanoyl-ACP → 12-methyl-trans-tetra-dec-2-enoyl-ACP + H2O | cytoplasm | 4.2.1.59 | - | -
12-methyl-trans-tetra-dec-2-enoyl-ACPNAD+ oxidoreductase (A-specific) | 12-methyl-trans-tetra-dec-2-enoyl-ACP + H+ + NADH → 12-methyl-tetra-decanoyl-ACP + NAD+ | cytoplasm | 1.3.1.9 | HMPREF1413_RS07790 | -
12-methyl-tetra-decanoyl-ACPmalonyl-[acyl-carrier-protein] C-acyltransferase (decarboxylating) | 12-methyl-tetra-decanoyl-ACP + H+ + Malonyl-[acyl-carrier protein] → 14-methyl-3-oxo-hexa-decanoyl-ACP + acyl carrier protein + CO2 | cytoplasm | 2.3.1.41 | HMPREF1413_RS03625 and HMPREF1413_RS07755 | -
14-methyl-3-oxo-hexa-decanoyl-ACPNADP+ oxidoreductase | 14-methyl-3-oxo-hexa-decanoyl-ACP + H+ + NADPH ⇌ 14-methyl-3-hydroxy-hexa-decanoyl-ACP + NADP+ | cytoplasm | 1.1.1.100 | HMPREF1413_RS03615 or HMPREF1413_RS06580 | -
14-methyl-3-hydroxy-hexa-decanoyl-ACP hydro-lyase | 14-methyl-3-hydroxy-hexa-decanoyl-ACP → 14-methyl-trans-hexa-dec-2-enoyl-ACP + H2O | cytoplasm | 4.2.1.59 | - | -
14-methyl-trans-hexa-dec-2-enoyl-ACPNAD+ oxidoreductase (A-specific) | 14-methyl-trans-hexa-dec-2-enoyl-ACP + H+ + NADH → 14-methyl-hexa-decanoyl-ACP + NAD+ | cytoplasm | 1.3.1.9 | HMPREF1413_RS07790 | -
10-methyl-trans-undec-2-enoyl-ACPNAD+ oxidoreductase (A-specific) | 10-methyl-trans-undec-2-enoyl-ACP + H+ + NADH → 10-methyl-undecanoyl-ACP + NAD+ | cytoplasm | 1.3.1.9 | HMPREF1413_RS07790 | -
10-methyl-undecanoyl-ACPmalonyl-[acyl-carrier-protein] C-acyltransferase (decarboxylating) | 10-methyl-undecanoyl-ACP + H+ + Malonyl-[acyl-carrier protein] → 12-methyl-3-oxo-tridecanoyl-ACP + acyl carrier protein + CO2 | cytoplasm | 2.3.1.41 | HMPREF1413_RS07755 and HMPREF1413_RS03625 | -
12-methyl-3-oxo-tridecanoyl-ACPNADP+ oxidoreductase | 12-methyl-3-oxo-tridecanoyl-ACP + H+ + NADPH ⇌ 12-methyl-3-hydroxy-tridecanoyl-ACP + NADP+ | cytoplasm | 1.1.1.100 | HMPREF1413_RS06580 or HMPREF1413_RS03615 | -
12-methyl-trans-tridec-2-enoyl-ACPNAD+ oxidoreductase (A-specific) | 12-methyl-trans-tridec-2-enoyl-ACP + H+ + NADH → 12-methyl-tridecanoyl-ACP + NAD+ | cytoplasm | 1.3.1.9 | HMPREF1413_RS07790 | -
12-methyl-tridecanoyl-ACPmalonyl-[acyl-carrier-protein] C-acyltransferase (decarboxylating) | 12-methyl-tridecanoyl-ACP + H+ + Malonyl-[acyl-carrier protein] → 14-methyl-3-oxo-pentadecanoyl-ACP + acyl carrier protein + CO2 | cytoplasm | 2.3.1.41 | HMPREF1413_RS03625 and HMPREF1413_RS07755 | -
14-methyl-3-oxo-pentadecanoyl-ACPNADP+ oxidoreductase | 14-methyl-3-oxo-pentadecanoyl-ACP + H+ + NADPH ⇌ 14-methyl-3-hydroxy-pentadecanoyl-ACP + NADP+ | cytoplasm | 1.1.1.100 | HMPREF1413_RS03615 or HMPREF1413_RS06580 | -
14-methyl-trans-pentadec-2-enoyl-ACPNAD+ oxidoreductase (A-specific) | 14-methyl-trans-pentadec-2-enoyl-ACP + H+ + NADH → 14-methyl-pentadecanoyl-ACP + NAD+ | cytoplasm | 1.3.1.9 | HMPREF1413_RS07790 | -
4-methyl-trans-pent-2-enoyl-ACPNAD+ oxidoreductase (A-specific) | 4-methyl-trans-pent-2-enoyl-ACP + H+ + NADH → 4-methyl-pentanoyl-ACP + NAD+ | cytoplasm | 1.3.1.9 | HMPREF1413_RS07790 | -
4-methyl-pentanoyl-ACPmalonyl-[acyl-carrier-protein] C-acyltransferase (decarboxylating) | 4-methyl-pentanoyl-ACP + H+ + Malonyl-[acyl-carrier protein] → 6-methyl-3-oxo-heptanoyl-ACP + acyl carrier protein + CO2 | cytoplasm | 2.3.1.41 | HMPREF1413_RS03625 and HMPREF1413_RS07755 | -
6-methyl-3-oxo-heptanoyl-ACPNADP+ oxidoreductase | 6-methyl-3-oxo-heptanoyl-ACP + H+ + NADPH ⇌ 6-methyl-3-hydroxy-heptanoyl-ACP + NADP+ | cytoplasm | 1.1.1.100 | HMPREF1413_RS06580 or HMPREF1413_RS03615 | -
6-methyl-trans-hept-2-enoyl-ACPNAD+ oxidoreductase (A-specific) | 6-methyl-trans-hept-2-enoyl-ACP + H+ + NADH → 6-methyl-heptanoyl-ACP + NAD+ | cytoplasm | 1.3.1.9 | HMPREF1413_RS07790 | -
6-methyl-heptanoyl-ACPmalonyl-[acyl-carrier-protein] C-acyltransferase (decarboxylating) | 6-methyl-heptanoyl-ACP + H+ + Malonyl-[acyl-carrier protein] → 8-methyl-3-oxo-nonanoyl-ACP + acyl carrier protein + CO2 | cytoplasm | 2.3.1.41 | HMPREF1413_RS07755 and HMPREF1413_RS03625 | -
8-methyl-3-oxo-nonanoyl-ACPNADP+ oxidoreductase | 8-methyl-3-oxo-nonanoyl-ACP + H+ + NADPH ⇌ 8-methyl-3-hydroxy-nonanoyl-ACP + NADP+ | cytoplasm | 1.1.1.100 | HMPREF1413_RS03615 or HMPREF1413_RS06580 | -
8-methyl-trans-non-2-enoyl-ACPNAD+ oxidoreductase (A-specific) | 8-methyl-trans-non-2-enoyl-ACP + H+ + NADH → 8-methyl-nonanoyl-ACP + NAD+ | cytoplasm | 1.3.1.9 | HMPREF1413_RS07790 | -
8-methyl-nonanoyl-ACPmalonyl-[acyl-carrier-protein] C-acyltransferase (decarboxylating) | 8-methyl-nonanoyl-ACP + H+ + Malonyl-[acyl-carrier protein] → 10-methyl-3-oxo-undecanoyl-ACP + acyl carrier protein + CO2 | cytoplasm | 2.3.1.41 | HMPREF1413_RS07755 and HMPREF1413_RS03625 | -
10-methyl-3-oxo-undecanoyl-ACPNADP+ oxidoreductase | 10-methyl-3-oxo-undecanoyl-ACP + H+ + NADPH ⇌ 10-methyl-3-hydroxy-undecanoyl-ACP + NADP+ | cytoplasm | 1.1.1.100 | HMPREF1413_RS06580 or HMPREF1413_RS03615 | -
beta-ketoacyl-ACP synthase | Acetyl-ACP + H+ + Malonyl-[acyl-carrier protein] → acyl carrier protein + Acetoacetyl-ACP + CO2 | cytoplasm | 2.3.1.41 | HMPREF1413_RS03625 and HMPREF1413_RS07755 | -
3-oxoacyl-[acyl-carrier-protein] reductase (n-C4:0) | Acetoacetyl-ACP + H+ + NADPH ⇌ (3R)-3-Hydroxyacyl-[acyl-carrier protein] + NADP+ | cytoplasm | 1.1.1.100 | HMPREF1413_RS03615 or HMPREF1413_RS06580 or WP_001160858.1 | -
3-hydroxyacyl-[acyl-carrier-protein] dehydratase (n-C4:0) | (3R)-3-Hydroxyacyl-[acyl-carrier protein] → But-2-enoyl-[acyl-carrier protein] + H2O | cytoplasm | 4.2.1.59 | - | -
enoyl-[acyl-carrier-protein] reductase (NADH) (n-C4:0) | But-2-enoyl-[acyl-carrier protein] + H+ + NADH → Butyryl-ACP (n-C4:0ACP) + NAD+ | cytoplasm | 1.3.1.9 | HMPREF1413_RS07790 | -
3-oxoacyl-[acyl-carrier-protein] synthase (n-C6:0) | Butyryl-ACP (n-C4:0ACP) + H+ + Malonyl-[acyl-carrier protein] → 3-Oxohexanoyl-[acyl-carrier protein] + acyl carrier protein + CO2 | cytoplasm | 2.3.1.41 | HMPREF1413_RS07755 and HMPREF1413_RS03625 | -
3-oxoacyl-[acyl-carrier-protein] reductase (n-C6:0) | 3-Oxohexanoyl-[acyl-carrier protein] + H+ + NADPH ⇌ (R)-3-Hydroxyhexanoyl-[acyl-carrier protein] + NADP+ | cytoplasm | 1.1.1.100 | HMPREF1413_RS06580 or HMPREF1413_RS03615 or WP_001160858.1 | -
3-hydroxyacyl-[acyl-carrier-protein] dehydratase (n-C6:0) | (R)-3-Hydroxyhexanoyl-[acyl-carrier protein] → H2O + trans-Hex-2-enoyl-[acyl-carrier protein] | cytoplasm | 4.2.1.59 | - | -
enoyl-[acyl-carrier-protein] reductase (NADH) (n-C6:0) | H+ + NADH + trans-Hex-2-enoyl-[acyl-carrier protein] → Hexanoyl-ACP (n-C6:0ACP) + NAD+ | cytoplasm | 1.3.1.9 | HMPREF1413_RS07790 | -
3-oxoacyl-[acyl-carrier-protein] synthase (n-C8:0) | H+ + Hexanoyl-ACP (n-C6:0ACP) + Malonyl-[acyl-carrier protein] → 3-Oxooctanoyl-[acyl-carrier protein] + acyl carrier protein + CO2 | cytoplasm | 2.3.1.41 | HMPREF1413_RS03625 and HMPREF1413_RS07755 | -
3-oxoacyl-[acyl-carrier-protein] reductase (n-C8:0) | 3-Oxooctanoyl-[acyl-carrier protein] + H+ + NADPH ⇌ (R)-3-Hydroxyoctanoyl-[acyl-carrier protein] + NADP+ | cytoplasm | 1.1.1.100 | HMPREF1413_RS06580 or HMPREF1413_RS03615 or WP_001160858.1 | -
3-hydroxyacyl-[acyl-carrier-protein] dehydratase (n-C8:0) | (R)-3-Hydroxyoctanoyl-[acyl-carrier protein] → H2O + trans-Oct-2-enoyl-[acyl-carrier protein] | cytoplasm | 4.2.1.59 | - | -
enoyl-[acyl-carrier-protein] reductase (NADH) (n-C8:0) | H+ + NADH + trans-Oct-2-enoyl-[acyl-carrier protein] → NAD+ + Octanoyl-ACP (n-C8:0ACP) | cytoplasm | 1.3.1.9 | HMPREF1413_RS07790 | -
3-oxoacyl-[acyl-carrier-protein] synthase (n-C10:0) | H+ + Malonyl-[acyl-carrier protein] + Octanoyl-ACP (n-C8:0ACP) → 3-Oxodecanoyl-[acyl-carrier protein] + acyl carrier protein + CO2 | cytoplasm | 2.3.1.41 | HMPREF1413_RS07755 and HMPREF1413_RS03625 | -
3-oxoacyl-[acyl-carrier-protein] reductase (n-C10:0) | 3-Oxodecanoyl-[acyl-carrier protein] + H+ + NADPH ⇌ (R)-3-Hydroxydecanoyl-[acyl-carrier protein] + NADP+ | cytoplasm | 1.1.1.100 | HMPREF1413_RS03615 or HMPREF1413_RS06580 or WP_001160858.1 | -
3-hydroxyacyl-[acyl-carrier-protein] dehydratase (n-C10:0) | (R)-3-Hydroxydecanoyl-[acyl-carrier protein] → H2O + trans-Dec-2-enoyl-[acyl-carrier protein] | cytoplasm | 4.2.1.59 | - | -
enoyl-[acyl-carrier-protein] reductase (NADH) (n-C10:0) | H+ + NADH + trans-Dec-2-enoyl-[acyl-carrier protein] → Decanoyl-ACP (n-C10:0ACP) + NAD+ | cytoplasm | 1.3.1.9 | HMPREF1413_RS07790 | -
3-oxoacyl-[acyl-carrier-protein] synthase (n-C12:0) | Decanoyl-ACP (n-C10:0ACP) + H+ + Malonyl-[acyl-carrier protein] → 3-Oxododecanoyl-[acyl-carrier protein] + acyl carrier protein + CO2 | cytoplasm | 2.3.1.41 | HMPREF1413_RS03625 and HMPREF1413_RS07755 | -
3-oxoacyl-[acyl-carrier-protein] reductase (n-C12:0) | 3-Oxododecanoyl-[acyl-carrier protein] + H+ + NADPH ⇌ (R)-3-Hydroxydodecanoyl-[acyl-carrier protein] + NADP+ | cytoplasm | 1.1.1.100 | HMPREF1413_RS03615 or HMPREF1413_RS06580 or WP_001160858.1 | -
3-hydroxyacyl-[acyl-carrier-protein] dehydratase (n-C12:0) | (R)-3-Hydroxydodecanoyl-[acyl-carrier protein] → H2O + trans-Dodec-2-enoyl-[acyl-carrier protein] | cytoplasm | 4.2.1.59 | - | -
enoyl-[acyl-carrier-protein] reductase (NADH) (n-C12:0) | H+ + NADH + trans-Dodec-2-enoyl-[acyl-carrier protein] → Dodecanoyl-ACP (n-C12:0ACP) + NAD+ | cytoplasm | 1.3.1.9 | HMPREF1413_RS07790 | -
3-oxoacyl-[acyl-carrier-protein] synthase (n-C14:0) | Dodecanoyl-ACP (n-C12:0ACP) + H+ + Malonyl-[acyl-carrier protein] → 3-Oxotetradecanoyl-[acyl-carrier protein] + acyl carrier protein + CO2 | cytoplasm | 2.3.1.41 | HMPREF1413_RS07755 and HMPREF1413_RS03625 | -
3-oxoacyl-[acyl-carrier-protein] reductase (n-C14:0) | 3-Oxotetradecanoyl-[acyl-carrier protein] + H+ + NADPH ⇌ (R)-3-Hydroxytetradecanoyl-[acyl-carrier protein] + NADP+ | cytoplasm | 1.1.1.100 | HMPREF1413_RS03615 or HMPREF1413_RS06580 or WP_001160858.1 | -
3-hydroxyacyl-[acyl-carrier-protein] dehydratase (n-C14:0) | (R)-3-Hydroxytetradecanoyl-[acyl-carrier protein] → H2O + trans-Tetradec-2-enoyl-[acyl-carrier protein] | cytoplasm | 4.2.1.59 | - | -
enoyl-[acyl-carrier-protein] reductase (NADH) (n-C14:0) | H+ + NADH + trans-Tetradec-2-enoyl-[acyl-carrier protein] → Myristoyl-ACP (n-C14:0ACP) + NAD+ | cytoplasm | 1.3.1.9 | HMPREF1413_RS07790 | -
3-oxoacyl-[acyl-carrier-protein] synthase (n-C16:0) | H+ + Malonyl-[acyl-carrier protein] + Myristoyl-ACP (n-C14:0ACP) → 3-Oxohexadecanoyl-[acyl-carrier protein] + acyl carrier protein + CO2 | cytoplasm | 2.3.1.41 | HMPREF1413_RS03625 and HMPREF1413_RS07755 | -
3-oxoacyl-[acyl-carrier-protein] reductase (n-C16:0) | 3-Oxohexadecanoyl-[acyl-carrier protein] + H+ + NADPH ⇌ R-3-hydroxypalmitoyl-[acyl-carrier protein] + NADP+ | cytoplasm | 1.1.1.100 | HMPREF1413_RS03615 or HMPREF1413_RS06580 or WP_001160858.1 | -
3-hydroxyacyl-[acyl-carrier-protein] dehydratase (n-C16:0) | R-3-hydroxypalmitoyl-[acyl-carrier protein] → H2O + trans-Hexadec-2-enoyl-[acyl-carrier protein] | cytoplasm | 4.2.1.59 | - | -
enoyl-[acyl-carrier-protein] reductase (NADH) (n-C16:0) | H+ + NADH + trans-Hexadec-2-enoyl-[acyl-carrier protein] → NAD+ + Palmitoyl-ACP (n-C16:0ACP) | cytoplasm | 1.3.1.9 | HMPREF1413_RS07790 | -
3-oxoacyl-[acyl-carrier-protein] synthase (n-C18:0) | H+ + Malonyl-[acyl-carrier protein] + Palmitoyl-ACP (n-C16:0ACP) → 3-Oxooctadecanoyl-[acyl-carrier protein] + acyl carrier protein + CO2 | cytoplasm | 2.3.1.41 | HMPREF1413_RS07755 and HMPREF1413_RS03625 | -
3-oxoacyl-[acyl-carrier-protein] reductase (n-C18:0) | 3-Oxooctadecanoyl-[acyl-carrier protein] + H+ + NADPH ⇌ (R)-3-Hydroxyoctadecanoyl-[acyl-carrier protein] + NADP+ | cytoplasm | 1.1.1.100 | HMPREF1413_RS03615 or HMPREF1413_RS06580 | -
3-hydroxyacyl-[acyl-carrier-protein] dehydratase (n-C18:0) | (R)-3-Hydroxyoctadecanoyl-[acyl-carrier protein] → H2O + trans-octadec-2-enoyl-[acyl-carrier protein] | cytoplasm | 4.2.1.59 | - | -
enoyl-[acyl-carrier-protein] reductase (NADH) (n-C18:0) | H+ + NADH + trans-octadec-2-enoyl-[acyl-carrier protein] → NAD+ + Octadecanoyl-ACP (n-C18:0ACP) | cytoplasm | 1.3.1.9 | HMPREF1413_RS07790 | -
Fatty Acid Synthase Polyunsaturated Fatty Acid Biosynthesis | 3-Oxostearoyl-ACP + H+ + NADPH → 3-Hydroxystearoyl-ACP + NADP+ | cytoplasm | 2.3.1.85 | WP_001160858.1 | -

Genes: HMPREF1413_RS03615, HMPREF1413_RS06580, WP_001160858.1, HMPREF1413_RS07755, HMPREF1413_RS03625, HMPREF1413_RS07790